Cysteine Metabolism in an organism or community that the file does not name
Subsystem of M_barkeri_model_iMG746 (PhysiCelldFBA/dfba_sbml_models), a genome-scale metabolic model of an organism or community that the file does not name. It holds 8 reactions and 10 genes.

1. serine O acetyltransferase (SERAT), EC 2.3.1.30
   Acetyl-CoA + L-Serine <-> O-Acetyl-L-serine + Coenzyme-A  (cytoplasm)
   Genes: Mbar_A0476 or Mbar_A1106 or Mbar_A2421

2. cysteine synthase reversible (CYSSr)
   O-Acetyl-L-serine + Hydrogen-sulfide <-> Acetate + L-Cysteine + H  (cytoplasm)
   Genes: Mbar_A2422

3. Cysteine Desulfhydrase (CYSDS), EC 4.4.1.1, 4.4.1.28, 4.4.1.8
   L-Cysteine + H2O -> Hydrogen-sulfide + Ammonium + Pyruvate  (cytoplasm)
   Genes: Mbar_A3023

4. Cysteinyl tRNA synthetase (CYSTRS), EC 6.1.1.15, 6.1.1.16
   ATP + L-Cysteine + tRNA-Cys -> AMP + L-Cysteinyl-tRNA-Cys + Diphosphate  (cytoplasm)
   Genes: Mbar_A1653

5. thiosulfate reductase (TSR)
   H2 + Thiosulfate -> Hydrogen-sulfide + Sulfite  (cytoplasm)

6. Sulfate adenyltransferase (SADT2), EC 2.7.7.4
   ATP + GTP + H2O + Sulfate -> GDP + Phosphate + Diphosphate + Adenosine 5-phosphosulfate  (cytoplasm)
   Genes: Mbar_A0295

7. adenylyl-sulfate kinase (ADSK), EC 2.7.1.25
   ATP + Adenosine 5-phosphosulfate -> ADP + H + 3-Phosphoadenylyl-sulfate  (cytoplasm)
   Genes: Mbar_A0634

8. phosphoadenylyl sulfate reductase thioredoxin (PAPSR), EC 1.8.4.8
   3-Phosphoadenylyl-sulfate + Reduced-thioredoxin -> 2 H + Adenosine-3-5-bisphosphate + Sulfite + Oxidized-thioredoxin  (cytoplasm)
   Genes: Mbar_A0559 or Mbar_A2943

Genes: Mbar_A3023, Mbar_A2422, Mbar_A1653, Mbar_A0559, Mbar_A2943, Mbar_A0476, Mbar_A1106, Mbar_A2421, Mbar_A0634, Mbar_A0295